140 (SBRG/bigg_models): genome-scale metabolic model of an organism or community that the file does not name
File 140.xml in the GitHub repository SBRG/bigg_models.

The model has 2782 reactions, 2357 metabolites and 1354 genes. Metabolites by compartment: cytosol 1111, extracellular 769, periplasm 477.

Subsystems (reactions, genes):
- Exchange and demand reactions: 343, 0
- Transport, Inner Membrane: 329, 241
- Transport, Outer Membrane Porin: 271, 7
- Glycerophospholipid Metabolism: 246, 24
- Cofactor and Prosthetic Group Biosynthesis: 228, 180
- Alternate Carbon Metabolism: 196, 175
- Nucleotide Salvage Pathway: 141, 78
- Cell Envelope Biosynthesis: 134, 53
- Inorganic Ion Transport and Metabolism: 127, 76
- Lipopolysaccharide Biosynthesis / Recycling: 56, 43
- Exchange: 54, 6
- Membrane Lipid Metabolism: 52, 14
- Oxidative Phosphorylation: 51, 90
- Transport, Outer Membrane: 47, 25
- Arginine and Proline Metabolism: 41, 40
- Murein Recycling: 38, 29
- Unassigned: 28, 34
- Purine and Pyrimidine Biosynthesis: 26, 22
- Tyrosine, Tryptophan, and Phenylalanine Metabolism: 23, 24
- Transport: 23, 15
- tRNA Charging: 22, 23
- Glycolysis/Gluconeogenesis: 22, 31
- Transport Outer Membrane Porin: 21, 6
- Threonine and Lysine Metabolism: 19, 19
- Valine, Leucine, and Isoleucine Metabolism: 16, 15
- Murein Biosynthesis: 15, 10
- Aromatic Acid Breakdown: 15, 16
- Citric Acid Cycle: 14, 21
- Cysteine Metabolism: 14, 25
- Methionine Metabolism: 14, 13
- Glycine and Serine Metabolism: 14, 14
- Nitrogen Metabolism: 13, 16
- Reactions with no subsystem: 12, 9
- Pentose Phosphate Pathway: 12, 12
- Pyruvate Metabolism: 11, 38
- Alanine and Aspartate Metabolism: 10, 13
- Histidine Metabolism: 10, 9
- Methylglyoxal Metabolism: 9, 8
- Folate Metabolism: 9, 10
- 4 hydroxyphenylacetate catabolism: 9, 8
- Anaplerotic Reactions: 8, 10
- Inner Membrane: 8, 1
- Transport Inner Membrane: 7, 5
- Glutamate Metabolism: 6, 10
- Glyoxylate Metabolism: 4, 4
- Alternate Carbon source: 4, 6
- Lysine Metabolism: 3, 3
- iron metabolism: 2, 2
- penicillin breakdown: 2, 4
- Lipopolysaccharide Biosynthesis Recycling: 2, 6
- Histidine metabolism: 1, 0
- Alternate Carbon metabolism: 1, 2
- Transport Outer Membrane: 1, 5
- Translation: 1, 1
- Urea Cycle: 1, 3
- Tryptophan metabolism: 1, 1
- Tyrosine metabolism: 1, 1
- Phenylalanine Metabolism: 1, 5
- purine metabolism: 1, 1

Biomass reaction Ec_biomass_iJO1366_WT_53p95M: 0.002944 cardiolipin (tetrahexadecanoyl, n-C16:0) [periplasm] + 5.5e-05 Undecaprenyl diphosphate [cytosol] + 0.234232 L-Aspartate [cytosol] + 4.5e-05 Nicotinamide adenine dinucleotide - reduced [cytosol] + 0.246506 L-Threonine [cytosol] + 0.012366 phosphatidylethanolamine (dihexadecanoyl, n-C16:0) [cytosol] + 0.006744 Spermidine [cytosol] + 0.007428 Fe3+ [cytosol] + 0.00118 cardiolipin (tetraoctadec-11-enoyl, n-C18:1) [periplasm] + 0.00229 cardiolipin (tetrahexadec-9-enoyl, n-C16:1) [periplasm] + 0.03327 Putrescine [cytosol] + 0.000223 10-Formyltetrahydrofolate [cytosol] + 3e-06 lipoate (protein bound) [cytosol] + 9.8e-05 Succinyl-CoA [cytosol] + 3.1e-05 Malonyl-CoA [cytosol] + 0.005381 two linked disacharide tetrapeptide murein units (uncrosslinked, middle of chain) [periplasm] + 0.255712 L-Glutamate [cytosol] + 0.000223 5-Methyltetrahydrofolate [cytosol] + 0.012379 Ammonium [cytosol] + 0.129799 CTP [cytosol] + 7e-06 molybdopterin guanine dinucleotide [cytosol] + 0.18569 potassium [cytosol] + 0.209121 GTP [cytosol] + 48.7529 H2O [cytosol] + 0.025612 dGTP [cytosol] + 54.12 ATP [cytosol] + 0.006388 Fe2+ [cytosol] + 0.149336 L-Methionine [cytosol] + 0.154187 Glycogen [cytosol] + 0.009618 phosphatidylethanolamine (dihexadec-9enoyl, n-C16:1) [cytosol] + 0.000279 Acetyl-CoA [cytosol] + 7e-06 molybdopterin cytosine dinucleotide [cytosol] + 0.000112 Nicotinamide adenine dinucleotide phosphate [cytosol] + 0.000223 5,6,7,8-Tetrahydrofolate [cytosol] + 0.004892 Phosphatidylglycerol (dihexadecanoyl, n-C16:0) [periplasm] + 0.088988 L-Cysteine [cytosol] + 0.28742 L-Arginine [cytosol] + 0.234232 L-Asparagine [cytosol] + 0.282306 L-Isoleucine [cytosol] + 0.000673 three disacharide linked murein units (tetrapeptide crosslinked tetrapeptide (A2pm->D-ala) & tetrapeptide corsslinked tetrapeptide (A2pm->D-ala)) (middle of chain) [periplasm] + 0.092056 L-Histidine [cytosol] + 0.000324 Zinc [cytosol] + 0.024805 dATP [cytosol] + 0.004952 Calcium [cytosol] + 0.000223 Flavin adenine dinucleotide oxidized [cytosol] + 0.000168 Coenzyme A [cytosol] + 0.055234 L-Tryptophan [cytosol] + 0.411184 L-Valine [cytosol] + 0.000674 Cu2+ [cytosol] + 0.000605 two disacharide linked murein units, tripeptide crosslinked tetrapeptide (A2pm->D-ala) (middle of chain) [periplasm] + 2.5e-05 [2Fe-2S] iron-sulfur cluster [cytosol] + 0.595297 Glycine [cytosol] + 0.000658 Mn2+ [cytosol] + 0.008253 magnesium [cytosol] + 0.000223 Riboflavin [cytosol] + 0.004957 phosphatidylethanolamine (dioctadec-11-enoyl, n-C18:1) [cytosol] + 0.000223 Ubiquinol-8 [cytosol] + 0.001787 Nicotinamide adenine dinucleotide [cytosol] + 7e-06 Molybdate [cytosol] + 0.255712 L-Glutamine [cytosol] + 0.031798 phosphatidylethanolamine (dihexadecanoyl, n-C16:0) [periplasm] + 0.214798 L-Proline [cytosol] + 0.000223 Enterochelin [cytosol] + 0.000223 Reduced glutathione [cytosol] + 0.004126 Sulfate [cytosol] + 0.000223 Menaquinol 8 [cytosol] + 0.000335 Nicotinamide adenine dinucleotide phosphate - reduced [cytosol] + 0.000307 nickel [cytosol] + 0.180021 L-Phenylalanine [cytosol] + 0.001345 two linked disacharide tripeptide murein units (uncrosslinked, middle of chain) [periplasm] + 0.003805 Phosphatidylglycerol (dihexadec-9-enoyl, n-C16:1) [periplasm] + 0.000223 chorismate [cytosol] + 0.209684 L-Serine [cytosol] + 0.005448 two disacharide linked murein units, tetrapeptide corsslinked tetrapeptide (A2pm->D-ala) (middle of chain) [periplasm] + 0.000223 Siroheme [cytosol] + 0.000223 S-Adenosyl-L-methionine [cytosol] + 0.000223 Adenosylcobalamin [cytosol] + 0.012747 phosphatidylethanolamine (dioctadec-11-enoyl, n-C18:1) [periplasm] + 0.008151 core oligosaccharide lipid A [extracellular] + 0.024732 phosphatidylethanolamine (dihexadec-9enoyl, n-C16:1) [periplasm] + 2e-06 Biotin [cytosol] + 0.499149 L-Alanine [cytosol] + 0.000223 Thiamine diphosphate [cytosol] + 0.025612 dCTP [cytosol] + 0.004439 Phosphatidylglycerol (dihexadec-9-enoyl, n-C16:1) [cytosol] + 0.000223 Pyridoxal 5'-phosphate [cytosol] + 0.001961 Phosphatidylglycerol (dioctadec-11-enoyl, n-C18:1) [periplasm] + 0.000223 Protoheme [cytosol] + 0.437778 L-Leucine [cytosol] + 2.4e-05 Co2+ [cytosol] + 0.000248 [4Fe-4S] iron-sulfur cluster [cytosol] + 0.000223 Heme O [cytosol] + 0.002288 Phosphatidylglycerol (dioctadec-11-enoyl, n-C18:1) [cytosol] + 0.000223 2-Demethylmenaquinol 8 [cytosol] + 0.000223 5,10-Methylenetetrahydrofolate [cytosol] + 0.133993 L-Tyrosine [cytosol] + 0.024805 dTTP [cytosol] + 0.005707 Phosphatidylglycerol (dihexadecanoyl, n-C16:0) [cytosol] + 0.333448 L-Lysine [cytosol] + 0.004952 Chloride [cytosol] + 0.000116 bis-molybdopterin guanine dinucleotide [cytosol] + 0.140101 UTP [cytosol] => 53.9459 Phosphate [cytosol] + 53.95 H+ [cytosol] + 53.95 ADP [cytosol] + 0.749831 Diphosphate [cytosol]

Biomass reaction Ec_biomass_iJO1366_core_53p95M: 5.5e-05 Undecaprenyl diphosphate [cytosol] + 0.241055 L-Aspartate [cytosol] + 0.253687 L-Threonine [cytosol] + 0.000223 10-Formyltetrahydrofolate [cytosol] + 0.26316 L-Glutamate [cytosol] + 0.133508 CTP [cytosol] + 0.195193 potassium [cytosol] + 7e-06 Molybdate [cytosol] + 0.215096 GTP [cytosol] + 48.6015 H2O [cytosol] + 54.1248 ATP [cytosol] + 0.006715 Fe2+ [cytosol] + 0.153686 L-Methionine [cytosol] + 0.054154 phosphatidylethanolamine (dihexadec-9enoyl, n-C16:1) [cytosol] + 0.013013 Ammonium [cytosol] + 0.000447 Nicotinamide adenine dinucleotide phosphate [cytosol] + 0.000223 5,6,7,8-Tetrahydrofolate [cytosol] + 0.09158 L-Cysteine [cytosol] + 0.094738 L-Histidine [cytosol] + 0.295792 L-Arginine [cytosol] + 0.241055 L-Asparagine [cytosol] + 0.290529 L-Isoleucine [cytosol] + 0.000341 Zinc [cytosol] + 0.026166 dATP [cytosol] + 0.005205 Calcium [cytosol] + 0.000223 Flavin adenine dinucleotide oxidized [cytosol] + 0.000576 Coenzyme A [cytosol] + 0.056843 L-Tryptophan [cytosol] + 0.423162 L-Valine [cytosol] + 0.612638 Glycine [cytosol] + 0.017868 phosphatidylethanolamine (dihexadecanoyl, n-C16:0) [cytosol] + 0.000691 Mn2+ [cytosol] + 0.008675 magnesium [cytosol] + 0.000223 Riboflavin [cytosol] + 0.019456 KDO(2)-lipid IV(A) [extracellular] + 0.001831 Nicotinamide adenine dinucleotide [cytosol] + 0.26316 L-Glutamine [cytosol] + 0.045946 phosphatidylethanolamine (dihexadecanoyl, n-C16:0) [periplasm] + 0.221055 L-Proline [cytosol] + 0.004338 Sulfate [cytosol] + 0.027017 dGTP [cytosol] + 0.185265 L-Phenylalanine [cytosol] + 0.215792 L-Serine [cytosol] + 0.007808 Fe3+ [cytosol] + 0.000223 Siroheme [cytosol] + 0.000223 S-Adenosyl-L-methionine [cytosol] + 0.000323 nickel [cytosol] + 0.02106 phosphatidylethanolamine (dihexadec-9enoyl, n-C16:1) [periplasm] + 2e-06 Biotin [cytosol] + 0.000709 Cu2+ [cytosol] + 0.026166 dTTP [cytosol] + 0.513689 L-Alanine [cytosol] + 0.000223 Thiamine diphosphate [cytosol] + 0.027017 dCTP [cytosol] + 0.005205 Chloride [cytosol] + 0.000223 Pyridoxal 5'-phosphate [cytosol] + 0.000223 Protoheme [cytosol] + 2.5e-05 Co2+ [cytosol] + 0.00026 [4Fe-4S] iron-sulfur cluster [cytosol] + 2.6e-05 [2Fe-2S] iron-sulfur cluster [cytosol] + 0.450531 L-Leucine [cytosol] + 0.000122 bis-molybdopterin guanine dinucleotide [cytosol] + 0.000223 5,10-Methylenetetrahydrofolate [cytosol] + 0.137896 L-Tyrosine [cytosol] + 0.343161 L-Lysine [cytosol] + 0.144104 UTP [cytosol] + 0.000223 2-Octaprenyl-6-hydroxyphenol [cytosol] + 0.013894 two disacharide linked murein units, pentapeptide crosslinked tetrapeptide (A2pm->D-ala) (middle of chain) [periplasm] => 53.9457 Phosphate [cytosol] + 53.95 H+ [cytosol] + 53.95 ADP [cytosol] + 0.773903 Diphosphate [cytosol]